Pantothenate and CoA biosynthesis in an organism or community that the file does not name
Subsystem of new_model_add_4 (marichards/methanococcus), a genome-scale metabolic model of an organism or community that the file does not name. It holds 11 reactions and 9 genes.
The model file names no subsystems; reactions are grouped by the subsystem or pathway that their identifiers have in BiGG, VMH, KEGG or MetaCyc, so a group may be only a fragment of its pathway.

1. ATP:pantothenate 4'-phosphotransferase (rxn12510_c0), EC 2.7.1.33
   ATP + PAN ⇌ ADP + 4-phosphopantothenate  (cytosol)
   Genes: fig|267377.1.peg.398

2. phosphopantothenate-cysteine ligase (rxn09177_c0), EC 6.3.2.5
   CTP + L-Cysteine + 4-phosphopantothenate → CMP + PPi + R-4'-Phosphopantothenoyl-L-cysteine  (cytosol)
   Genes: fig|267377.1.peg.204 or fig|267377.1.peg.1606

3. N-[(R)-4'-Phosphopantothenoyl]-L-cysteine carboxy-lyase (rxn02341_c0), EC 4.1.1.36
   H + R-4'-Phosphopantothenoyl-L-cysteine → CO2 + Phosphopantetheine  (cytosol)
   Genes: (fig|267377.1.peg.204 or fig|267377.1.peg.1606) and (fig|267377.1.peg.204 or fig|267377.1.peg.1606)

4. ATP:pantetheine-4'-phosphate adenylyltransferase (rxn02175_c0), EC 2.7.7.3
   ATP + Phosphopantetheine ⇌ PPi + Dephospho-CoA  (cytosol)
   Genes: fig|267377.1.peg.1093

5. ATP:dephospho-CoA 3'-phosphotransferase (rxn00100_c0), EC 2.7.1.24
   ATP + Dephospho-CoA → CoA + ADP  (cytosol)
   Genes: fig|267377.1.peg.1071 or fig|267377.1.peg.1282

6. (R)-4'-Phosphopantothenate:L-cysteine ligase (rxn12512_c0), EC 6.3.2.5, 6.3.2.51
   ATP + L-Cysteine + 4-phosphopantothenate → PPi + R-4'-Phosphopantothenoyl-L-cysteine + AMP  (cytosol)
   Genes: fig|267377.1.peg.204 or fig|267377.1.peg.1606

7. 2,3-Dihydroxy-3-methylbutanoate:NADP+ oxidoreductase (isomerizing) (rxn02186_c0), EC 1.1.1.86
   H + NADPH + ALCTT ⇌ NADP + 2_3-Dihydroxy-isovalerate  (cytosol)
   Genes: fig|267377.1.peg.654

8. 2,3-Dihydroxy-3-methylbutanoate hydro-lyase (rxn00898_c0), EC 4.2.1.9
   2_3-Dihydroxy-isovalerate → H2O + 3-Methyl-2-oxobutanoate  (cytosol)
   Genes: fig|267377.1.peg.318

9. 5,10-Methylenetetrahydrofolate:3-methyl-2-oxobutanoate (rxn00912_c0), EC 2.1.2.11
   H2O + 3-Methyl-2-oxobutanoate + 5-10-Methylenetetrahydrofolate → 2-Dehydropantoate + Tetrahydrofolate  (cytosol)
   Genes: unknown gene

10. (R)-Pantoate:NADP+ 2-oxidoreductase (rxn01790_c0), EC 1.1.1.169
   NADP + Pantoate ⇌ H + NADPH + 2-Dehydropantoate  (cytosol)
   Genes: fig|267377.1.peg.672 or fig|267377.1.peg.654

11. CoA:apo-[acyl-carrier-protein] pantetheinephosphotransferase (rxn06023_c0), EC 2.7.8.-, 2.7.8.7
   CoA + apo-ACP → ACP + Adenosine_3-5-bisphosphate  (cytosol)
   Genes: unknown gene